Amino sugar and nucleotide sugar metabolism in Coprococcus catus (metagenomic species pangenome msp_0986)
Subsystem of Gut microbiome atlas model msp_0986, a genome-scale metabolic model of Coprococcus catus (metagenomic species pangenome msp_0986). It holds 13 reactions.
The model file names no subsystems; reactions are grouped by the subsystem or pathway that their identifiers have in BiGG, VMH, KEGG or MetaCyc, so a group may be only a fragment of its pathway.

1. Hexosaminidase (rxn00016), EC 3.2.1.52
   H2O + Chitobiose => 2 N-Acetyl-D-glucosamine  (cytosol)

2. Protein-N(pai)-phosphohistidine:sugar N(pai)-phosphotransferase (rxn06883), EC 2.7.1.69
   H+ + N-Acetyl-D-glucosamine + Protein N-pros-phosphohistidine => N-Acetyl-D-glucosamine 6-phosphate + Protein histidine  (cytosol)

3. N-Acetyl-D-glucosamine-6-phosphate amidohydrolase (rxn01484), EC 3.5.1.25
   H2O + N-Acetyl-D-glucosamine 6-phosphate => Acetate + D-Glucosamine phosphate  (cytosol)

4. D-Glucosamine-6-phosphate ketol-isomerase(deaminating) (rxn00552), EC 3.5.99.6
   H2O + D-Glucosamine phosphate <=> NH3 + D-fructose-6-phosphate  (cytosol)

5. D-Glucosamine 1-phosphate 1,6-phosphomutase (rxn01485), EC 5.4.2.10, 5.4.2.2
   D-Glucosamine1-phosphate <=> D-Glucosamine phosphate  (cytosol)

6. Protein-N(pai)-phosphohistidine:sugar N(pai)-phosphotransferase (rxn14191), EC 2.7.1.69
   N-Acetylmuramate + Protein N-pros-phosphohistidine <=> Protein histidine + MurNAc 6-phosphate  (cytosol)

7. CTP:N-acylneuraminate cytidylyltransferase (rxn00827), EC 2.7.7.43
   CTP + Neu5Ac => PPi + CMP-N-acetylneuraminate  (cytosol)

8. CTP:N-acylneuraminate cytidylyltransferase (rxn02943), EC 2.7.7.43
   CTP + NeuNGc => PPi + CMP-NeuNGc  (cytosol)

9. Acetyl-CoA:D-glucosamine-1-phosphate N-acetyltransferase (rxn03638), EC 2.3.1.157, 2.3.1.4
   Acetyl-CoA + D-Glucosamine1-phosphate => CoA + H+ + N-Acetyl-D-glucosamine1-phosphate  (cytosol)

10. UTP:N-acetyl-alpha-D-glucosamine-1-phosphate uridylyltransferase (rxn00293), EC 2.7.7.23
   UTP + N-Acetyl-D-glucosamine1-phosphate <=> PPi + UDP-N-acetylglucosamine  (cytosol)

11. Phosphoenolpyruvate:UDP-N-acetyl-D-glucosamine (rxn00461), EC 2.5.1.7
   UDP-N-acetylglucosamine + Phosphoenolpyruvate <=> Phosphate + H+ + UDP-N-acetylglucosamine enolpyruvate  (cytosol)

12. UDP-N-acetylmuramate:NADP+ oxidoreductase (rxn02284), EC 1.1.1.158
   NADH + H+ + UDP-N-acetylglucosamine enolpyruvate => NAD + UDP-MurNAc  (cytosol)

13. UDP-N-acetylmuramate:NADP+ oxidoreductase (rxn02285), EC 1.1.1.158
   NADPH + H+ + UDP-N-acetylglucosamine enolpyruvate => NADP + UDP-MurNAc  (cytosol)